Carbon fixation in photosynthetic organisms in an organism or community that the file does not name
Subsystem of 2025-01-21-gap-filled-all-sequential (C-CoMP-STC/GEM-mit1002), a genome-scale metabolic model of an organism or community that the file does not name. It holds 3 reactions and 3 genes.
The model file names no subsystems; reactions are grouped by the subsystem or pathway that their identifiers have in BiGG, VMH, KEGG or MetaCyc, so a group may be only a fragment of its pathway.

reaction | equation | compartment | EC | gene rule | PMID
ATP:D-ribulose-5-phosphate 1-phosphotransferase | ATP + D-Ribulose5-phosphate => ADP + H+ + D-Ribulose 1,5-bisphosphate | cytosol | 2.7.1.19 | 3845_gene | -
Sedoheptulose 1,7-bisphosphate D-glyceraldehyde-3-phosphate-lyase | Sedoheptulose 1,7-bisphosphate <=> Glycerone-phosphate + D-Erythrose4-phosphate | cytosol | 4.1.2.-, 4.1.2.13 | 842_gene | -
D-Fructose 6-phosphate:D-glyceraldehyde-3-phosphate glycolaldehyde transferase | D-fructose-6-phosphate + Glyceraldehyde3-phosphate <=> D-Xylulose5-phosphate + D-Erythrose4-phosphate | cytosol | 2.2.1.1 | 839_gene | -

Genes: 3845_gene, 842_gene, 839_gene